# C5-Branched dibasic acid metabolism - Pseudomonas aeruginosa NCGM 1900
KEGG pathway paeb00660
Organism: Pseudomonas aeruginosa NCGM 1900 (Prokaryotes > Bacteria > other Gammaproteobacteria > Pseudomonas)
Genes are placed on KEGG's reference pathway by orthology. The organism may not use every step.
Class: Metabolism > Carbohydrate metabolism

[Isoleucine biosynthesis, pyruvate => 2-oxobutanoate (module M00535, partly present)]
1) Pyruvate => (R)-2-Methylmalate. Reaction R07399. No gene is listed for this step.
2) (R)-2-Methylmalate <=> 2-Methylmaleate. (R)-2-Methylmalate <=> 2-Methylmaleate + H2O (R03896, EC 4.2.1.35). Catalysed by 3-isopropylmalate/(R)-2-methylmalate dehydratase large subunit: leuC (NCGM1900_3178); 3-isopropylmalate/(R)-2-methylmalate dehydratase small subunit: leuD (NCGM1900_3179).
3) 2-Methylmaleate <=> D-erythro-3-Methylmalate. 2-Methylmaleate + H2O <=> D-erythro-3-Methylmalate (R03898, EC 4.2.1.35). Catalysed by 3-isopropylmalate/(R)-2-methylmalate dehydratase large subunit: leuC; 3-isopropylmalate/(R)-2-methylmalate dehydratase small subunit: leuD.
4) D-erythro-3-Methylmalate <=> 2-Oxobutanoate. 2-Oxobutanoate + CO2 + NADH + H+ <=> D-erythro-3-Methylmalate + NAD+ (R00994, EC 1.1.1.85). Catalysed by 3-isopropylmalate dehydrogenase: leuB (NCGM1900_3181).

[Further reactions]
Pyruvate => (S)-2-Acetolactate. (S)-2-Acetolactate + CO2 <=> 2 Pyruvate (R00226, EC 2.2.1.6). Catalysed by acetolactate synthase I/II/III large subunit: NCGM1900_0776, ilvG (NCGM1900_4450), ilvG (NCGM1900_5169), ilvI (NCGM1900_5424); acetolactate synthase I/III small subunit: ilvH (NCGM1900_5423).
Itaconate <=> Itaconyl-CoA. ATP + Itaconate + CoA <=> ADP + Orthophosphate + Itaconyl-CoA (R02404, EC 6.2.1.5). Catalysed by succinyl-CoA synthetase alpha subunit: sucD (NCGM1900_4986); succinyl-CoA synthetase beta subunit: sucC (NCGM1900_4987).
Itaconyl-CoA <=> Itaconate. Succinyl-CoA + Itaconate <=> Succinate + Itaconyl-CoA (R02407, EC 2.8.3.-). Catalysed by itaconate CoA-transferase: NCGM1900_1840.
(3S)-Citramalyl-CoA <=> Pyruvate. (3S)-Citramalyl-CoA <=> Acetyl-CoA + Pyruvate (R00237, EC 4.1.3.25). Catalysed by (S)-citramalyl-CoA lyase: NCGM1900_1839.
(3S)-Citramalyl-CoA <=> Itaconyl-CoA. (3S)-Citramalyl-CoA <=> Itaconyl-CoA + H2O (R02491, EC 4.2.1.56). Catalysed by itaconyl-CoA hydratase / mesaconyl-C4 CoA hydratase: NCGM1900_1844.
(S)-2-Methylmalate <=> (3S)-Citramalyl-CoA. Succinyl-CoA + (S)-2-Methylmalate <=> Succinate + (3S)-Citramalyl-CoA (R03154, EC 2.8.3.22). Catalysed by itaconate CoA-transferase: NCGM1900_1840.
